One subsystem of AGORA 1.03 Lactobacillus paracasei subsp. paracasei ATCC 25302, a genome-scale metabolic model of Lactobacillus paracasei subsp. paracasei ATCC 25302: 30 reactions and 38 genes.

1. 6-phospho-beta-glucosidase, EC 3.2.1.86
   H2O + Salicin 6-phosphate => 2-(Hydroxymethyl)phenol + D-Glucose 6-phosphate  (cytosol)
   Genes: 525337.3.peg.1251 or 525337.3.peg.1599 or 525337.3.peg.354 or 525337.3.peg.716

2. alpha-D-Glucose 6-phosphate ketol-isomerase, EC 5.1.3.15, 5.3.1.9
   D-Glucose 6-phosphate <=> beta-D-glucose 6-phosphate  (cytosol)
   Genes: 525337.3.peg.331

3. beta-D-Glucose 6-phosphate ketol-isomerase, EC 5.3.1.9
   beta-D-glucose 6-phosphate <=> D-Fructose 6-phosphate  (cytosol)
   Genes: 525337.3.peg.331

4. Phosphofructokinase, EC 2.7.1.11
   ATP + D-Fructose 6-phosphate => ADP + D-Fructose 1,6-bisphosphate + H+  (cytosol)
   Genes: 525337.3.peg.105

5. Fructose-Bisphosphate Aldolase, EC 4.1.2.13
   D-Fructose 1,6-bisphosphate <=> Dihydroxyacetone phosphate + Glyceraldehyde 3-phosphate  (cytosol)
   Genes: 525337.3.peg.1236

6. Triose-Phosphate Isomerase, EC 5.3.1.1
   Dihydroxyacetone phosphate <=> Glyceraldehyde 3-phosphate  (cytosol)
   Genes: 525337.3.peg.506

7. Glyceraldehyde-3-Phosphate Dehydrogenase, EC 1.2.1.12, 1.2.1.59
   Glyceraldehyde 3-phosphate + NAD+ + phosphate <=> 3-Phospho-D-glyceroyl phosphate + H+ + NADH  (cytosol)
   Genes: 525337.3.peg.508

8. Phosphoglycerate Kinase, EC 2.7.2.3
   3-Phospho-D-glycerate + ATP <=> 3-Phospho-D-glyceroyl phosphate + ADP  (cytosol)
   Genes: 525337.3.peg.507

9. Fructose-Bisphosphatase, EC 3.1.3.11
   D-Fructose 1,6-bisphosphate + H2O => D-Fructose 6-phosphate + phosphate  (cytosol)
   Genes: 525337.3.peg.2164

10. Glucose-6-Phosphate Isomerase, EC 5.3.1.9
   D-Glucose 6-phosphate <=> D-Fructose 6-phosphate  (cytosol)
   Genes: 525337.3.peg.331

11. phosphoglucomutase
   beta D-Glucose 1-phosphate <=> beta-D-glucose 6-phosphate  (cytosol)
   Genes: 525337.3.peg.469

12. Salicin 6 phosphate glucohydrolase
   H2O + Salicin 6-phosphate => 2-(Hydroxymethyl)phenol + beta-D-glucose 6-phosphate  (cytosol)
   Genes: 525337.3.peg.1251 or 525337.3.peg.1599 or 525337.3.peg.354 or 525337.3.peg.716

13. Arbutin 6-phosphate glucohydrolase, EC 3.2.1.86
   Arbutin 6-phosphate + H2O => D-Glucose 6-phosphate + Hydroquinone  (cytosol)
   Genes: 525337.3.peg.1251 or 525337.3.peg.1599 or 525337.3.peg.354 or 525337.3.peg.716

14. Arbutin 6-phosphate glucohydrolase
   Arbutin 6-phosphate + H2O => beta-D-glucose 6-phosphate + Hydroquinone  (cytosol)
   Genes: 525337.3.peg.1251 or 525337.3.peg.1599 or 525337.3.peg.354 or 525337.3.peg.716

15. alcohol dehydrogenase (ethanol), EC 1.1.1.1, 1.1.1.71
   ethanol + NAD+ <=> acetaldehyde + H+ + NADH  (cytosol)
   Genes: 525337.3.peg.1248 or 525337.3.peg.1569 or 525337.3.peg.2419 or 525337.3.peg.2443 or 525337.3.peg.2491

16. 6-phospho-beta-glucosidase
   6-Phospho-beta-D-glucosyl-(1,4)-D-glucose + H2O => D-Glucose 6-phosphate + D-glucose  (cytosol)
   Genes: 525337.3.peg.1251 or 525337.3.peg.1599 or 525337.3.peg.354 or 525337.3.peg.716

17. aldose 1-epimerase (glucose), reversible
   beta D-glucose <=> D-glucose  (cytosol)
   Genes: 525337.3.peg.2385 or 525337.3.peg.703

18. Hexokinase (D-Glucose:ATP), EC 2.7.1.1, 2.7.1.2
   ATP + D-glucose => ADP + D-Glucose 6-phosphate + H+  (cytosol)
   Genes: 525337.3.peg.833

19. Enolase, EC 4.2.1.11
   D-Glycerate 2-phosphate <=> H2O + Phosphoenolpyruvate  (cytosol)
   Genes: 525337.3.peg.1271 or 525337.3.peg.505

20. Pyruvate Kinase, EC 2.7.1.40
   ADP + H+ + Phosphoenolpyruvate => ATP + pyruvate  (cytosol)
   Genes: 525337.3.peg.104

21. L-Lactate Dehydrogenase, EC 1.1.1.27
   (S)-lactate + NAD+ <=> H+ + NADH + pyruvate  (cytosol)
   Genes: 525337.3.peg.150 or 525337.3.peg.1894 or 525337.3.peg.1950 or 525337.3.peg.2345

22. pyruvate dehydrogenase (lipoamide), EC 1.2.4.1
   H+ + lipoamide + pyruvate => S-Acetyldihydrolipoamide + CO2  (cytosol)

23. pyruvate dehydrogenase (dihydrolipoamide) reversible, EC 2.3.1.12, 2.3.1.168
   S-Acetyldihydrolipoamide + CoA <=> Acetyl-CoA + dihydrolipoamide  (cytosol)
   Genes: 525337.3.peg.152

24. pyruvate dehydrogenase (dihydrolipoamide dehydrogenase)
   dihydrolipoamide + NAD+ => H+ + lipoamide + NADH  (cytosol)
   Genes: 525337.3.peg.151 or 525337.3.peg.23

25. Pyruvate,phosphate dikinase., EC 2.7.9.1
   ATP + phosphate + pyruvate => AMP + H+ + Phosphoenolpyruvate + Diphosphate  (cytosol)
   Genes: 525337.3.peg.1459

26. fructose-1-phosphate kinase, EC 2.7.1.56
   ATP + D-Fructose 1-phosphate => ADP + D-Fructose 1,6-bisphosphate + H+  (cytosol)
   Genes: 525337.3.peg.119 or 525337.3.peg.1849

27. glucose-1-phosphate adenylyltransferase, EC 2.7.7.27
   ATP + D-Glucose 1-phosphate + H+ => ADP alpha-D-glucoside(2-) + Diphosphate  (cytosol)
   Genes: 525337.3.peg.2170 and 525337.3.peg.2171

28. ATPD-glucose 6-phosphotransferase
   ATP + beta D-glucose => ADP + beta-D-glucose 6-phosphate + H+  (cytosol)
   Genes: 525337.3.peg.833

29. Phosphofructokinase, EC 2.7.1.11, 2.7.1.144, 2.7.1.56
   ATP + D-Tagatose 6-phosphate => ADP + H+ + D-Tagatose 1,6-biphosphate  (cytosol)
   Genes: 525337.3.peg.105 or 525337.3.peg.1849 or 525337.3.peg.2392

30. Phosphoglycerate Mutase, EC 5.4.2.1, 5.4.2.11, 5.4.2.12
   D-Glycerate 2-phosphate <=> 3-Phospho-D-glycerate  (cytosol)
   Genes: 525337.3.peg.1304 or 525337.3.peg.1457

Genes: 525337.3.peg.1251, 525337.3.peg.1599, 525337.3.peg.354, 525337.3.peg.716, 525337.3.peg.1248, 525337.3.peg.1569, 525337.3.peg.2419, 525337.3.peg.2443, 525337.3.peg.2491, 525337.3.peg.1271, 525337.3.peg.505, 525337.3.peg.1236, 525337.3.peg.2164, 525337.3.peg.119, 525337.3.peg.1849, 525337.3.peg.331, 525337.3.peg.2385, 525337.3.peg.703, 525337.3.peg.508, 525337.3.peg.2170, 525337.3.peg.2171, 525337.3.peg.833, 525337.3.peg.150, 525337.3.peg.1894, 525337.3.peg.1950, 525337.3.peg.2345, 525337.3.peg.152, 525337.3.peg.151, 525337.3.peg.23, 525337.3.peg.105, 525337.3.peg.2392, 525337.3.peg.507, 525337.3.peg.1304, 525337.3.peg.1457, 525337.3.peg.469, 525337.3.peg.1459, 525337.3.peg.104, 525337.3.peg.506

Subsystem: Glycolysis/gluconeogenesis